ATP-driven transport in an organism or community that the file does not name
Subsystem of CHCC5614 (Chrats-Melkonian/mi_cheese), a genome-scale metabolic model of an organism or community that the file does not name. It holds 5 reactions and 5 genes.
The model file names no subsystems; reactions are grouped by the subsystem or pathway that their identifiers have in BiGG, VMH, KEGG or MetaCyc, so a group may be only a fragment of its pathway.

1. L-arginine transport via ABC system (ARGabc), EC 3.6.3.21
   ATP [cytosol] + H2O [cytosol] + L-Arginine [extracellular space] → ADP [cytosol] + L-Arginine [cytosol] + H+ [cytosol] + Phosphate [cytosol]
   Genes: CHCC5614_ID_19_92 or CHCC5614_ID_3_51

2. Glycine transport via ABC system (GLYabc)
   ATP [cytosol] + H2O [cytosol] + Glycine [extracellular space] → ADP [cytosol] + Glycine [cytosol] + H+ [cytosol] + Phosphate [cytosol]
   Genes: CHCC5614_ID_13_121

3. L-lysine transport via ABC system (LYSabc), EC 3.6.3.21
   ATP [cytosol] + H2O [cytosol] + L-Lysine [extracellular space] → ADP [cytosol] + H+ [cytosol] + L-Lysine [cytosol] + Phosphate [cytosol]
   Genes: CHCC5614_ID_19_92 or CHCC5614_ID_25_16

4. L-serine transport via ABC system (SERabc)
   ATP [cytosol] + H2O [cytosol] + L-Serine [extracellular space] → ADP [cytosol] + H+ [cytosol] + Phosphate [cytosol] + L-Serine [cytosol]
   Genes: CHCC5614_ID_13_121

5. L-threonine transport via ABC system (THRabc)
   ATP [cytosol] + H2O [cytosol] + L-Threonine [extracellular space] → ADP [cytosol] + H+ [cytosol] + Phosphate [cytosol] + L-Threonine [cytosol]
   Genes: CHCC5614_ID_5_19

Genes: CHCC5614_ID_19_92, CHCC5614_ID_3_51, CHCC5614_ID_13_121, CHCC5614_ID_25_16, CHCC5614_ID_5_19